One subsystem of iAalg (maureencarey/paradigm), a genome-scale metabolic model of an organism or community that the file does not name: 3 reactions and 1 gene.
The model file names no subsystems; reactions are grouped by the subsystem or pathway that their identifiers have in BiGG, VMH, KEGG or MetaCyc, so a group may be only a fragment of its pathway.

- H2O + Nicotinate D-ribonucleotide → Nicotinate D-ribonucleoside + Phosphate in the cytoplasm. 5'-nucleotidase (EC 3.1.3.5, 3.1.3.-), encoded by H312_03017.
- Phosphate + N Ribosylnicotinamide C11H15N2O5 → H+ + Nicotinamide + Alpha-D-Ribose 1-phosphate in the cytoplasm. Purine nucleoside phosphorylase (EC 2.4.2.1), no gene assigned.
- S-Adenosyl-L-methionine + Nicotinamide → 1 Methylnicotinamide + S-Adenosyl-L-homocysteine in the cytoplasm. Nicotinamide N methyltransferase (EC 2.1.1.1), no gene assigned.

Subsystem: NAD Metabolism